One subsystem of gapseq_com (YunliEricHsieh/IMIC), a genome-scale metabolic model of an organism or community that the file does not name: 13 reactions and 51 genes.
The model file names no subsystems; reactions are grouped by the subsystem or pathway that their identifiers have in BiGG, VMH, KEGG or MetaCyc, so a group may be only a fragment of its pathway.

1. 10-Formyltetrahydrofolate:L-glutamate ligase (ADP-forming)
   10-Formyltetrahydrofolate-c0 + ATP-c0 + L-Glutamate-c0 => H+-c0 + 10-Formyl-THF-L-glutamate-c0 + ADP-c0 + Phosphate-c0  (c 8)
   Genes: HLX50_03500

2. dihydrofolate:NADP+ oxidoreductase
   H+-c0 + Folate-c0 + NADPH-c0 => Dihydrofolate-c0 + NADP-c0  (c 8)
   Genes: HLX50_18905 or HLX50_21315

3. dihydrofolate:NAD+ oxidoreductase
   Dihydrofolate-c0 + NAD-c0 => H+-c0 + NADH-c0 + Folate-c0  (c 8)
   Genes: HLX50_09400

4. 5,6,7,8-tetrahydrofolate:NAD+ oxidoreductase
   2 H+-c0 + 2 NADH-c0 + Folate-c0 => Tetrahydrofolate-c0 + 2 NAD-c0  (c 8)
   Genes: HLX50_08055

5. 5,6,7,8-tetrahydrofolate:NAD+ oxidoreductase
   Tetrahydrofolate-c0 + NAD-c0 => H+-c0 + NADH-c0 + Dihydrofolate-c0  (c 8)
   Genes: HLX50_22355

6. 5,6,7,8-tetrahydrofolate:NAD+ oxidoreductase
   H+-c0 + NADH-c0 + Dihydrofolate-c0 => Tetrahydrofolate-c0 + NAD-c0  (c 8)
   Genes: HLX50_11720

7. 5,6,7,8-tetrahydrofolate:NADP+ oxidoreductase
   Tetrahydrofolate-c0 + NADP-c0 => H+-c0 + Dihydrofolate-c0 + NADPH-c0  (c 8)

8. 5,6,7,8-tetrahydrofolate:NADP+ oxidoreductase
   2 H+-c0 + Folate-c0 + 2 NADPH-c0 => Tetrahydrofolate-c0 + 2 NADP-c0  (c 8)

9. 5,6,7,8-tetrahydrofolate:NADP+ oxidoreductase
   H+-c0 + Dihydrofolate-c0 + NADPH-c0 => Tetrahydrofolate-c0 + NADP-c0  (c 8)
   Genes: HLX50_20650

10. dihydrofolate:NAD+ oxidoreductase
   H+-c0 + NADH-c0 + Folate-c0 => Dihydrofolate-c0 + NAD-c0  (c 8)
   Genes: HLX50_02140

11. 2-amino-4-hydroxy-6-hydroxymethyl-7,8-dihydropteridine:4-aminobenzoate 2-amino-4-hydroxydihydropteridine-6-methenyltransferase
   ABEE-c0 + 6-hydroxymethyl dihydropterin-c0 => Dihydropteroate-c0 + H2O-c0  (c 8)
   Genes: HLX50_07510

12. 7,8-dihydropteroate:L-glutamate ligase (ADP-forming)
   ATP-c0 + Dihydropteroate-c0 + L-Glutamate-c0 => H+-c0 + Dihydrofolate-c0 + ADP-c0 + Phosphate-c0  (c 8)
   Genes: (HLX50_01275 and (HLX50_02025 or HLX50_02140 or HLX50_04245 or HLX50_05355 or HLX50_06070 or HLX50_08055 or HLX50_08315 or HLX50_08810 or HLX50_09540 or HLX50_09770 or HLX50_09775 or HLX50_09810 or HLX50_10420 or HLX50_10870 or HLX50_11865 or HLX50_12035 or HLX50_12590 or HLX50_12600 or HLX50_12605 or HLX50_12615 or HLX50_12620 or HLX50_12630 or HLX50_12875 or HLX50_12880 or HLX50_16200 or HLX50_18945 or HLX50_19225 or HLX50_20600 or HLX50_20680 or HLX50_20705 or HLX50_22920 or HLX50_24185 or HLX50_24845) and (HLX50_04175 or HLX50_10145 or HLX50_21100) and HLX50_04790 and HLX50_12595 and HLX50_20985) or HLX50_10275

13. 2-amino-4-hydroxy-6-hydroxymethyl-7,8-dihydropteridine-diphosphate:4-aminobenzoate 2-amino-4-hydroxydihydropteridine-6-methenyltransferase
   ABEE-c0 + 2-Amino-4-hydroxy-6-hydroxymethyl-7-8-dihydropteridinediphosphate-c0 => H+-c0 + PPi-c0 + Dihydropteroate-c0  (c 8)
   Genes: HLX50_00955 or HLX50_22180

Genes: HLX50_22355, HLX50_03500, HLX50_09400, HLX50_18905, HLX50_21315, HLX50_01275, HLX50_02025, HLX50_02140, HLX50_04245, HLX50_05355, HLX50_06070, HLX50_08055, HLX50_08315, HLX50_08810, HLX50_09540, HLX50_09770, HLX50_09775, HLX50_09810, HLX50_10420, HLX50_10870, HLX50_11865, HLX50_12035, HLX50_12590, HLX50_12600, HLX50_12605, HLX50_12615, HLX50_12620, HLX50_12630, HLX50_12875, HLX50_12880, HLX50_16200, HLX50_18945, HLX50_19225, HLX50_20600, HLX50_20680, HLX50_20705, HLX50_22920, HLX50_24185, HLX50_24845, HLX50_04175, HLX50_10145, HLX50_21100, HLX50_04790, HLX50_12595, HLX50_20985, HLX50_10275, HLX50_07510, HLX50_00955, HLX50_22180, HLX50_11720, HLX50_20650

Subsystem: tetrahydrofolate biosynthesis